CP058975 (sDiegoMart/coralme): Transport, Outer Membrane Porin
Organism: an organism or community that the file does not name
115 reactions and 7 genes.
The model file names no subsystems; reactions are grouped by the subsystem or pathway that their identifiers have in BiGG, VMH, KEGG or MetaCyc, so a group may be only a fragment of its pathway.

reaction | equation | compartment | EC | gene rule | PMID
4-aminobutyrate transport via diffusion (extracellular to periplasm) | 4-Aminobutanoate [extracellular space] <=> 4-Aminobutanoate [periplasm] | several | - | - | -
Cisaconitat transport via diffusion extracellular to periplasm | Cis-Aconitate [extracellular space] <=> Cis-Aconitate [periplasm] | several | - | G_PA14_54520 [HXW90_07890] | -
Acetate transport via diffusion (extracellular to periplasm) | Acetate [extracellular space] <=> Acetate [periplasm] | several | - | - | -
Adenine transport via diffusion (extracellular to periplasm) | Adenine [extracellular space] <=> Adenine [periplasm] | several | - | - | -
Alpha-ketoglutarate transport via diffusion (extracellular to periplasm) | 2-Oxoglutarate [extracellular space] <=> 2-Oxoglutarate [periplasm] | several | - | - | -
L-alanine transport via diffusion (extracellular to periplasm) | L-Alanine [extracellular space] <=> L-Alanine [periplasm] | several | - | - | -
Allantoin transport via diffusion (extracellular to periplasm) | Allantoin [extracellular space] <=> Allantoin [periplasm] | several | - | - | -
L-arabinose transport via diffusion (extracellular to periplasm) | L-Arabinose [extracellular space] <=> L-Arabinose [periplasm] | several | - | - | -
L-arginine transport via diffusion (extracellular to periplasm) | L-Arginine [extracellular space] <=> L-Arginine [periplasm] | several | 3.4.21.- | G_PA14_51880 [HXW90_18555] | -
L-aspartate transport via diffusion (extracellular to periplasm) | L-Aspartate [extracellular space] <=> L-Aspartate [periplasm] | several | - | - | -
Calcium (Ca+2) transport via diffusion (extracellular to periplasm) | Calcium [extracellular space] <=> Calcium [periplasm] | several | 3.6.3.8 | - | -
Cadmium (Cd+2) transport via diffusion (extracellular to periplasm) | Cadmium [extracellular space] <=> Cadmium [periplasm] | several | - | - | -
Citrate transport via diffusion (extracellular to periplasm) | Citrate [extracellular space] <=> Citrate [periplasm] | several | - | G_PA14_54520 [HXW90_07890] | -
Chloride (Cl-1) transport via diffusion (extracellular to periplasm) | Chloride [extracellular space] <=> Chloride [periplasm] | several | - | - | -
Chloramphenicol transport via diffusion (extracellular to periplasm) | Chloramphenicol [extracellular space] <=> Chloramphenicol [periplasm] | several | - | - | -
CO2 transport via diffusion (extracellular to periplasm) | CO2 [extracellular space] <=> CO2 [periplasm] | several | - | G_PA_s0001 [PA_s0001] | -
Cobalt (Co+2) transport via diffusion (extracellular to periplasm) | Co2+ [extracellular space] <=> Co2+ [periplasm] | several | - | - | -
L-carnitine transport via diffusion (extracellular to periplasm) | L-Carnitine [extracellular space] <=> L-Carnitine [periplasm] | several | - | - | -
Cytosine transport via diffusion (extracellular to periplasm) | Cytosine [extracellular space] <=> Cytosine [periplasm] | several | - | - | -
Copper (Cu+2) transport via diffusion (extracellular to periplasm) | Cu2+ [extracellular space] <=> Cu2+ [periplasm] | several | - | - | -
Copper (Cu+1) transport via diffusion (extracellular to periplasm) | Cu+ [extracellular space] <=> Cu+ [periplasm] | several | - | - | -
D-lactate transport via diffusion (extracellular to periplasm) | D-Lactate [extracellular space] <=> D-Lactate [periplasm] | several | - | - | -
Ethanolamine transport via diffusion (extracellular) | Ethanolamine [extracellular space] <=> Ethanolamine [periplasm] | several | - | - | -
Ethanol transport via diffusion (extracellular to periplasm) | Ethanol [extracellular space] <=> Ethanol [periplasm] | several | - | - | -
Iron (II) transport via diffusion (extracellular to periplasm) | Fe2+ [extracellular space] <=> Fe2+ [periplasm] | several | - | - | -
Formate transport via diffusion (extracellular to periplasm) | Formate [extracellular space] <=> Formate [periplasm] | several | - | - | -
Fumarate transport via diffusion (extracellular to periplasm) | Fumarate [extracellular space] <=> Fumarate [periplasm] | several | - | - | -
Glycero-3-phosphocholine transport via diffusion (extracellular to periplasm) | Sn-Glycero-3-phosphocholine [extracellular space] <=> Sn-Glycero-3-phosphocholine [periplasm] | several | - | - | -
Glycero-3-phospho-1-inositol transport via diffusion (extracellular to periplasm) | Sn-Glycero-3-phospho-1-inositol [extracellular space] <=> Sn-Glycero-3-phospho-1-inositol [periplasm] | several | - | - | -
Glycerophosphserine transport via diffusion (extracellular to periplasm) | Glycerophosphoserine [extracellular space] <=> Glycerophosphoserine [periplasm] | several | - | - | -
D-galactonate transport via diffusion (extracellular to periplasm) | D-Galactonate [extracellular space] <=> D-Galactonate [periplasm] | several | - | - | -
D-galactarte transport via diffusion (extracellular to periplasm) | D-Galactarate [extracellular space] <=> D-Galactarate [periplasm] | several | - | - | -
D-galacturonate transport via diffusion (extracellular to periplasm) | D-Galacturonate [extracellular space] <=> D-Galacturonate [periplasm] | several | - | - | -
D-glucarate transport via diffusion (extracellular to periplasm) | D-Glucarate [extracellular space] <=> D-Glucarate [periplasm] | several | - | - | -
Glucose transport via diffusion (extracellular to periplasm) | D-Glucose [extracellular space] <=> D-Glucose [periplasm] | several | - | G_PA14_23030 [HXW90_20555] | -
D-glucuronat transport via diffusion (extracellular to periplasm) | D-Glucuronate [extracellular space] <=> D-Glucuronate [periplasm] | several | - | - | -
Glyceraldehyde transport via diffusion (extracellular to periplasm) | D-Glyceraldehyde [extracellular space] <=> D-Glyceraldehyde [periplasm] | several | - | - | -
Glycine betaine transport via diffusion (extracellular to periplasm) | Glycine betaine [extracellular space] <=> Glycine betaine [periplasm] | several | - | - | -
Glycerol-2-phosphate transport via diffusion (extracellular to periplasm) | Glycerol 2-phosphate [extracellular space] <=> Glycerol 2-phosphate [periplasm] | several | - | - | -
Glycerol transport via diffusion (extracellular to periplasm) | Glycerol [extracellular space] <=> Glycerol [periplasm] | several | - | G_PA14_23030 [HXW90_20555] | -
H2O transport via diffusion (extracellular to periplasm) | H2O [extracellular space] <=> H2O [periplasm] | several | - | G_PA_s0001 [PA_s0001] | -
Hydrogen transport via diffusion (extracellular to periplasm) | H2 [extracellular space] <=> H2 [periplasm] | several | - | - | -
Mercury (Hg+2) transport via diffusion (extracellular to periplasm) | Hg2+ [extracellular space] <=> Hg2+ [periplasm] | several | - | - | -
L-histidine transport via diffusion (extracellular to periplasm) | L-Histidine [extracellular space] <=> L-Histidine [periplasm] | several | - | G_PA14_02020 [HXW90_05375] | -
L-homoserine transport via diffusion (extracellular to periplasm) | L-Homoserine [extracellular space] <=> L-Homoserine [periplasm] | several | - | - | -
Proton transport via diffusion (extracellular to periplasm) | H+ [extracellular space] <=> H+ [periplasm] | several | - | - | -
Hypoxanthine transport via diffusion (extracellular to periplasm) | Hypoxanthine [extracellular space] <=> Hypoxanthine [periplasm] | several | - | - | -
Citrate transport via diffusion extracellular to periplasm | Isocitrate [extracellular space] <=> Isocitrate [periplasm] | several | - | G_PA14_54520 [HXW90_07890] | -
L-isoleucine transport via diffusion (extracellular to periplasm) | L-Isoleucine [extracellular space] <=> L-Isoleucine [periplasm] | several | - | - | -
Inositol transport via diffusion (extracellular to periplasm) | Myo-Inositol [extracellular space] <=> Myo-Inositol [periplasm] | several | - | - | -
Potassium transport via diffusion (extracellular to periplasm) | Potassium [extracellular space] <=> Potassium [periplasm] | several | - | - | -
L-leucine transport via diffusion (extracellular to periplasm) | L-Leucine [extracellular space] <=> L-Leucine [periplasm] | several | - | - | -
L-lactate transport via diffusion (extracellular to periplasm) | L-Lactate [extracellular space] <=> L-Lactate [periplasm] | several | - | - | -
L-lysine transport via diffusion (extracellular to periplasm) | L-Lysine [extracellular space] <=> L-Lysine [periplasm] | several | 3.4.21.- | G_PA14_51880 [HXW90_18555] | -
Malate transport via diffusion (extracellular to periplasm) | L-Malate [extracellular space] <=> L-Malate [periplasm] | several | - | - | -
Methanol transport via diffusion (extracellular to periplasm) | Methanol [extracellular space] <=> Methanol [periplasm] | several | - | G_PA_s0001 [PA_s0001] | -
Magnesium (Mg+2) transport via diffusion (extracellular to periplasm) | Magnesium [extracellular space] <=> Magnesium [periplasm] | several | - | - | -
Manganese (Mn+2) transport via diffusion (extracellular to periplasm) | Mn2+ [extracellular space] <=> Mn2+ [periplasm] | several | - | - | -
Molybdate transport via diffusion (extracellular to periplasm) | Molybdate [extracellular space] <=> Molybdate [periplasm] | several | - | - | -
Sodium transport via diffusion (extracellular to periplasm) | Sodium [extracellular space] <=> Sodium [periplasm] | several | - | - | -
Ammonia transport via diffusion (extracellular to periplasm) | Ammonium [extracellular space] <=> Ammonium [periplasm] | several | - | - | -
Nickel transport via diffusion (extracellular to periplasm) | Nickel [extracellular space] <=> Nickel [periplasm] | several | - | - | -
Nitrite transport via diffusion (extracellular to periplasm) | Nitrite [extracellular space] <=> Nitrite [periplasm] | several | - | - | -
Nitric oxide transport via diffusion (extracellular to periplasm) | Nitric oxide [extracellular space] <=> Nitric oxide [periplasm] | several | - | - | -
Oxaloacetate transport via diffusion extracellular to periplasm | Oxaloacetate [extracellular space] <=> Oxaloacetate [periplasm] | several | 5.3.2.2 | - | -
Orotate transport via diffusion (extracellular to periplasm) | Orotate [extracellular space] <=> Orotate [periplasm] | several | - | - | -
L-phenylalanine transport via diffusion (extracellular to periplasm) | L-Phenylalanine [extracellular space] <=> L-Phenylalanine [periplasm] | several | - | - | -
Phosphate transport via diffusion (extracellular to periplasm) | Phosphate [extracellular space] <=> Phosphate [periplasm] | several | - | G_PA14_21620 [PA14_21620] | -
Propionate transport via diffusion | Propionate (n-C3:0) [extracellular space] <=> Propionate (n-C3:0) [periplasm] | several | - | - | -
3-phenylpropionate transport via diffusion (extracellular to periplasm) | Phenylpropanoate [extracellular space] <=> Phenylpropanoate [periplasm] | several | - | - | -
Phosphonate transport via diffusion (extracellular to periplasm) | Phosphonate [extracellular space] <=> Phosphonate [periplasm] | several | - | - | -
Pyruvate transport via diffusion (extracellular to periplasm) | Pyruvate [extracellular space] <=> Pyruvate [periplasm] | several | - | - | -
Ribose transport via diffusion (extracellular to periplasm) | D-Ribose [extracellular space] <=> D-Ribose [periplasm] | several | - | - | -
Sulfite transport via diffusion (extracellular to periplasm) | Sulfite [extracellular space] <=> Sulfite [periplasm] | several | - | - | -
Sulfate transport via diffusion (extracellular to periplasm) | Sulfate [extracellular space] <=> Sulfate [periplasm] | several | - | - | -
Succinate transport via diffusion (extracellular to periplasm) | Succinate [extracellular space] <=> Succinate [periplasm] | several | - | - | -
D-tartrate transport via diffusion (extracellular to periplasm) | D-tartrate [extracellular space] <=> D-tartrate [periplasm] | several | - | - | -
L-tryptophan transport via diffusion (extracellular to periplasm) | L-Tryptophan [extracellular space] <=> L-Tryptophan [periplasm] | several | - | - | -
Thiosulfate transport via diffusion (extracellular to periplasm) | Thiosulfate [extracellular space] <=> Thiosulfate [periplasm] | several | - | - | -
Tetracycline transport via diffusion (extracellular to periplasm) | Tetracycline [extracellular space] <=> Tetracycline [periplasm] | several | - | - | -
L-tyrosine transport via diffusion (extracellular to periplasm) | L-Tyrosine [extracellular space] <=> L-Tyrosine [periplasm] | several | 3.4.21.- | G_PA14_32270 [HXW90_03350] | -
Urea transport via diffusion (extracellular to periplasm) | Urea [extracellular space] <=> Urea [periplasm] | several | - | - | -
L-valine transport via diffusion (extracellular to periplasm) | L-Valine [extracellular space] <=> L-Valine [periplasm] | several | - | - | -
Xanthine transport via diffusion (extracellular to periplasm) | Xanthine [extracellular space] <=> Xanthine [periplasm] | several | - | - | -
Zinc (Zn+2) transport via diffusion (extracellular to periplasm) | Zinc [extracellular space] <=> Zinc [periplasm] | several | - | - | -
L-asparagine transport via diffusion (extracellular to periplasm) | L-Asparagine [extracellular space] <=> L-Asparagine [periplasm] | several | - | - | -
Arsenite transport via diffusion (extracellular to periplasm) | Arsenite [extracellular space] <=> Arsenite [periplasm] | several | - | - | -
L-glutamine transport via diffusion (extracellular to periplasm) | L-Glutamine [extracellular space] <=> L-Glutamine [periplasm] | several | - | - | -
D-Malate transport via diffusion (extracellular to periplasm) | D-Malate [extracellular space] <=> D-Malate [periplasm] | several | - | - | -
Deoxyinosine transport via diffusion (extracellular to periplasm) | Deoxyinosine [extracellular space] <=> Deoxyinosine [periplasm] | several | - | - | -
Cytidine transport via diffusion (extracellular to periplasm) | Cytidine [extracellular space] <=> Cytidine [periplasm] | several | - | - | -
Thiamine transport via diffusion (extracellular to periplasm) | Thiamin [extracellular space] <=> Thiamin [periplasm] | several | - | - | -
Deoxyguanosine transport via diffusion (extracellular to periplasm) | Deoxyguanosine [extracellular space] <=> Deoxyguanosine [periplasm] | several | - | - | -
L-ascorbate transport via diffusion (extracellular to periplasm) | L-Ascorbate [extracellular space] <=> L-Ascorbate [periplasm] | several | - | - | -
D-gluconate transport via diffusion (extracellular to periplasm) | D-Gluconate [extracellular space] <=> D-Gluconate [periplasm] | several | - | - | -
H2s transport via diffusion (extracellular to periplasm) | Hydrogen sulfide [extracellular space] <=> Hydrogen sulfide [periplasm] | several | - | - | -
L-methionine transport via diffusion (extracellular to periplasm) | L-Methionine [extracellular space] <=> L-Methionine [periplasm] | several | - | - | -
Uracil transport via diffusion (extracellular to periplasm) | Uracil [extracellular space] <=> Uracil [periplasm] | several | - | - | -
Shikimate transport via diffusion (extracellular to periplasm) | Shikimate [extracellular space] <=> Shikimate [periplasm] | several | - | - | -
D-methionine transport via diffusion (extracellular to periplasm) | D-Methionine [extracellular space] <=> D-Methionine [periplasm] | several | - | - | -
Oxygen transport via diffusion (extracellular to periplasm) | O2 [extracellular space] <=> O2 [periplasm] | several | - | G_PA_s0001 [PA_s0001] | -
L-serine transport via diffusion (extracellular to periplasm) | L-Serine [extracellular space] <=> L-Serine [periplasm] | several | - | - | -
Ornithine transport via diffusion (extracellular to periplasm) | Ornithine [extracellular space] <=> Ornithine [periplasm] | several | - | - | -
Butyrate transport via diffusion (extracellular to periplasm) | Butyrate (n-C4:0) [extracellular space] <=> Butyrate (n-C4:0) [periplasm] | several | - | - | -
D-Alanine transport via diffusion (extracellular to periplasm) | D-Alanine [extracellular space] <=> D-Alanine [periplasm] | several | - | - | -
Nitrate transport via diffusion (extracellular to periplasm) | Nitrate [extracellular space] <=> Nitrate [periplasm] | several | - | - | -
Glycolate transport via diffusion (extracellular to periplasm) | Glycolate [periplasm] => Glycolate [extracellular space] | several | - | - | -
Hydrogen peroxide transport via diffusion (external) | H2O2 [extracellular space] <=> Hydrogen peroxide [periplasm] | several | - | - | -
Tyramine transport via diffusion (extracellular to periplasm) | Tyramine [extracellular space] <=> Tyramine [periplasm] | several | - | - | -
Acetoacetate transport via diffusion (extracellular to periplasm) | Acetoacetate [extracellular space] <=> Acetoacetate [periplasm] | several | - | - | -
Beta-alanine transport via diffusion (extracellular to periplasm) | Beta-Alanine [extracellular space] <=> Beta-Alanine [periplasm] | several | - | - | -
D-fructose transport via diffusion (extracellular to periplasm) | D-Fructose [extracellular space] <=> D-Fructose [periplasm] | several | - | G_PA14_23030 [HXW90_20555] or G_PA14_23030 [HXW90_20555] | -
Putrescine transport via diffusion (extracellular to periplasm) | Putrescine [extracellular space] <=> Putrescine [periplasm] | several | - | - | -
Spermidine transport via diffusion (extracellular to periplasm) | Spermidine [extracellular space] <=> Spermidine [periplasm] | several | - | - | -
Sucrose transport transport via diffusion (extracellular to periplasm) | Sucrose [extracellular space] <=> Sucrose [periplasm] | several | - | - | -

Genes: G_PA14_54520, G_PA14_51880, G_PA_s0001, G_PA14_23030, G_PA14_02020, G_PA14_21620, G_PA14_32270